# Biosynthesis of secondary metabolites - Achromobacter sp. HNDS-1 (part 2 of 2)
KEGG pathway achh01110
Organism: Achromobacter sp. HNDS-1 (Prokaryotes > Bacteria > Betaproteobacteria > Achromobacter)
Genes are placed on KEGG's reference pathway by orthology. The organism may not use every step.
Only part of this genome's gene assignments is listed here.

Further reactions
2,5-Diamino-6-(5-phospho-D-ribosylamino)pyrimidin-4(3H)-one <=> 5-Amino-6-(5'-phosphoribosylamino)uracil. 2,5-Diamino-6-(5-phospho-D-ribosylamino)pyrimidin-4(3H)-one + H2O <=> 5-Amino-6-(5'-phosphoribosylamino)uracil + Ammonia (R03459, EC 3.5.4.26). Catalysed by diaminohydroxyphosphoribosylaminopyrimidine deaminase / 5-amino-6-(5-phosphoribosylamino)uracil reductase: ribD (ABFG95_18155).
5-Amino-6-(5'-phosphoribosylamino)uracil <=> 5-Amino-6-(5'-phospho-D-ribitylamino)uracil. 5-Amino-6-(5'-phospho-D-ribitylamino)uracil + NADP+ <=> 5-Amino-6-(5'-phosphoribosylamino)uracil + NADPH + H+ (R03458, EC 1.1.1.193). Catalysed by diaminohydroxyphosphoribosylaminopyrimidine deaminase / 5-amino-6-(5-phosphoribosylamino)uracil reductase: ribD.
D-Ribulose 5-phosphate <=> L-3,4-Dihydroxybutan-2-one 4-phosphate. D-Ribulose 5-phosphate <=> L-3,4-Dihydroxybutan-2-one 4-phosphate + Formate (R07281, EC 4.1.99.12). Catalysed by 3,4-dihydroxy 2-butanone 4-phosphate synthase: ribB (ABFG95_15165); 3,4-dihydroxy 2-butanone 4-phosphate synthase / GTP cyclohydrolase II: ribBA.
5-Amino-6-(1-D-ribitylamino)uracil + L-3,4-Dihydroxybutan-2-one 4-phosphate <=> 6,7-Dimethyl-8-(D-ribityl)lumazine. 5-Amino-6-(1-D-ribitylamino)uracil + L-3,4-Dihydroxybutan-2-one 4-phosphate <=> 6,7-Dimethyl-8-(D-ribityl)lumazine + 2 H2O + Orthophosphate (R04457, EC 2.5.1.78). Catalysed by 6,7-dimethyl-8-ribityllumazine synthase: ribH (ABFG95_10800).
Demethylmenaquinol <=> Menaquinol. Demethylmenaquinol + S-Adenosyl-L-methionine <=> Menaquinol + S-Adenosyl-L-homocysteine (R09736, EC 2.1.1.163). Catalysed by demethylmenaquinone methyltransferase / 2-methoxy-6-polyprenyl-1,4-benzoquinol methylase: ubiE.
Indoleglycerol phosphate <=> Indole. Indoleglycerol phosphate <=> Indole + D-Glyceraldehyde 3-phosphate (R02340, EC 4.2.1.20). Catalysed by tryptophan synthase alpha chain: trpA; tryptophan synthase beta chain: trpB.
L-Methionine <=> S-Adenosyl-L-methionine. Orthophosphate + Diphosphate + S-Adenosyl-L-methionine <=> ATP + L-Methionine + H2O (R00177, EC 2.5.1.6). Catalysed by S-adenosylmethionine synthetase: metK (ABFG95_13790).
Phosphoenolpyruvate <=> 3-Phosphonopyruvate (R00661, EC 5.4.2.9). Catalysed by phosphoenolpyruvate phosphomutase: ABFG95_07470.
L-Serine <=> O-Acetyl-L-serine. L-Serine + Acetyl-CoA <=> O-Acetyl-L-serine + CoA (R00586, EC 2.3.1.30). Catalysed by serine O-acetyltransferase: epsC (ABFG95_05245).
L-Arogenate <=> L-Phenylalanine. L-Arogenate <=> L-Phenylalanine + H2O + CO2 (R00691, EC 4.2.1.51). Catalysed by chorismate mutase / prephenate dehydratase: pheA.
L-Glutamate + L-Cysteine => gamma-L-Glutamyl-L-cysteine. ATP + L-Glutamate + L-Cysteine <=> ADP + Orthophosphate + gamma-L-Glutamyl-L-cysteine (R00894, EC 6.3.2.2). Catalysed by glutamate---cysteine ligase: gshA (ABFG95_17080).
L-Histidine => Hercynine. L-Histidine + 3 S-Adenosyl-L-methionine + H+ <=> Hercynine + 3 S-Adenosyl-L-homocysteine (R01169, EC 2.1.1.44). Catalysed by L-histidine Nalpha-methyltransferase: egtD (ABFG95_23295).
trans,trans-Farnesyl diphosphate <=> di-trans,poly-cis-Undecaprenyl diphosphate. trans,trans-Farnesyl diphosphate + 8 Isopentenyl diphosphate <=> di-trans,poly-cis-Undecaprenyl diphosphate + 8 Diphosphate (R06447, EC 2.5.1.31). Catalysed by undecaprenyl diphosphate synthase: uppS (ABFG95_26705).
trans,trans-Farnesyl diphosphate <=> all-trans-Octaprenyl diphosphate. trans,trans-Farnesyl diphosphate + 5 Isopentenyl diphosphate <=> all-trans-Octaprenyl diphosphate + 5 Diphosphate (R09248, EC 2.5.1.90). Catalysed by octaprenyl-diphosphate synthase: ispB (ABFG95_12925).
S-Farnesyl protein <=> Protein C-terminal S-farnesyl-L-cysteine. S-Farnesyl protein + H2O <=> Protein C-terminal S-farnesyl-L-cysteine + Peptide (R09845, EC 3.4.24.84). Catalysed by STE24 endopeptidase: ABFG95_22325.
Acyl-carrier protein + Malonyl-CoA <=> Malonyl-[acyl-carrier protein]. Malonyl-CoA + Acyl-carrier protein <=> CoA + Malonyl-[acyl-carrier protein] (R01626, EC 2.3.1.39). Catalysed by [acyl-carrier-protein] S-malonyltransferase: fabD (ABFG95_21385).
Acetyl-CoA <=> Malonyl-CoA. ATP + Acetyl-CoA + HCO3- <=> ADP + Orthophosphate + Malonyl-CoA (R00742, EC 6.4.1.2). Catalysed by acetyl-CoA carboxylase carboxyl transferase subunit beta: accD (ABFG95_21315).
Acetate <=> Acetyl-CoA. ATP + Acetate + CoA <=> AMP + Diphosphate + Acetyl-CoA (R00235, EC 6.2.1.1). Catalysed by acetyl-CoA synthetase: acs (ABFG95_21555), ABFG95_21695.
Acetaldehyde <=> Acetate. Acetaldehyde + NADP+ + H2O <=> Acetate + NADPH + H+ (R00711, EC 1.2.1.-). Catalysed by aldehyde dehydrogenase: adh (ABFG95_16610).
Malonyl-CoA <=> Dodecanoyl-[acyl-carrier protein]. Malonyl-CoA + Acetyl-CoA <=> Dodecanoyl-[acyl-carrier protein] (R11671). Catalysed by enoyl-[acyl-carrier protein] reductase I: fabI (ABFG95_08990), fabI (ABFG95_18480); [acyl-carrier-protein] S-malonyltransferase: fabD.
Pyruvate <=> Phosphoenolpyruvate. ATP + Pyruvate <=> ADP + Phosphoenolpyruvate (R00200, EC 2.7.1.40). Catalysed by pyruvate kinase: pyk (ABFG95_19265).
Pyruvate <=> Acetyl-CoA. Pyruvate + CoA + NAD+ <=> Acetyl-CoA + CO2 + NADH + H+ (R00209, EC 1.2.1.104). Catalysed by pyruvate dehydrogenase E1 component: mdeB (ABFG95_21805), aceE (ABFG95_25190), aceE (ABFG95_26280).
L-Tyrosine <=> 3-(4-Hydroxyphenyl)pyruvate. L-Tyrosine + 2-Oxoglutarate <=> 3-(4-Hydroxyphenyl)pyruvate + L-Glutamate (R00734, EC 2.6.1.9). Catalysed by histidinol-phosphate aminotransferase: hisC.
Dimethylallyl diphosphate <=> tRNA containing 6-isopentenyladenosine. Dimethylallyl diphosphate + tRNA adenine <=> Diphosphate + tRNA containing 6-isopentenyladenosine (R01122, EC 2.5.1.75). Catalysed by tRNA dimethylallyltransferase: miaA (ABFG95_19465).
Dimethylallyl diphosphate <=> 1-Hydroxy-2-methyl-2-butenyl 4-diphosphate. Dimethylallyl diphosphate + 2 Oxidized ferredoxin + H2O <=> 1-Hydroxy-2-methyl-2-butenyl 4-diphosphate + 2 Reduced ferredoxin + 2 H+ (R08210, EC 1.17.7.4). Catalysed by 4-hydroxy-3-methylbut-2-en-1-yl diphosphate reductase: ispH.
2-Oxoglutarate <=> Succinyl-CoA. 2-Oxoglutarate + CoA + NAD+ <=> Succinyl-CoA + CO2 + NADH + H+ (R08549, EC 1.2.1.105). Catalysed by 2-oxoglutarate dehydrogenase E2 component (dihydrolipoamide succinyltransferase): odhB (ABFG95_21845).
L-Glutamate <=> 2-Oxoglutarate. 2 L-Glutamate + NADP+ <=> L-Glutamine + 2-Oxoglutarate + NADPH + H+ (R00114, EC 1.4.1.13). Catalysed by glutamate synthase (NADPH) large chain: ABFG95_15950.
L-Glutamate <=> L-Glutamyl 5-phosphate. ATP + L-Glutamate <=> ADP + L-Glutamyl 5-phosphate (R00239, EC 2.7.2.11). Catalysed by glutamate 5-kinase: proB (ABFG95_12945).
L-Glutamate <=> N-Acetyl-L-glutamate. Acetyl-CoA + L-Glutamate <=> CoA + N-Acetyl-L-glutamate (R00259, EC 2.3.1.1). Catalysed by amino-acid N-acetyltransferase: argA (ABFG95_23605).
N-Acetyl-L-glutamate <=> N-Acetyl-L-glutamate 5-phosphate. ATP + N-Acetyl-L-glutamate <=> ADP + N-Acetyl-L-glutamate 5-phosphate (R02649, EC 2.7.2.8). Catalysed by acetylglutamate kinase: argB (ABFG95_13345).
L-Glutamate + L-Aspartate 4-semialdehyde <=> 2-Oxoglutarate + L-2,4-Diaminobutanoate (R06977, EC 2.6.1.76). Catalysed by diaminobutyrate-2-oxoglutarate transaminase: ectB (ABFG95_23955).
Uroporphyrinogen I <=> Coproporphyrinogen I. Uroporphyrinogen I <=> Coproporphyrinogen I + 4 CO2 (R04972, EC 4.1.1.37). Catalysed by uroporphyrinogen decarboxylase: hemE.
Heme <=> Heme O. Heme + H2O + trans,trans-Farnesyl diphosphate <=> Heme O + Diphosphate (R07411, EC 2.5.1.141). Catalysed by heme o synthase: cyoE (ABFG95_16035).
Heme O <=> Heme A. Heme O + H2O + 2 Acceptor <=> Heme A + 2 Reduced acceptor (R07412, EC 1.17.99.9). Catalysed by heme a synthase: ABFG95_16030.
3-Phospho-D-glycerate <=> 3-Phosphonooxypyruvate. 3-Phospho-D-glycerate + NAD+ <=> 3-Phosphonooxypyruvate + NADH + H+ (R01513, EC 1.1.1.95). Catalysed by D-3-phosphoglycerate dehydrogenase / 2-oxoglutarate reductase: serA (ABFG95_17200).
L-Serine <=> O-Phospho-L-serine. O-Phospho-L-serine + H2O <=> L-Serine + Orthophosphate (R00582, EC 3.1.3.3). Catalysed by phosphoserine phosphatase: serB (ABFG95_00375), serB (ABFG95_21070).
O-Phospho-L-serine <=> 3-Phosphonooxypyruvate. O-Phospho-L-serine + 2-Oxoglutarate <=> 3-Phosphonooxypyruvate + L-Glutamate (R04173, EC 2.6.1.52). Catalysed by phosphoserine aminotransferase: serC (ABFG95_22130).
L-Cystathionine <=> L-Homocysteine. L-Cystathionine + H2O <=> L-Homocysteine + Ammonia + Pyruvate (R01286, EC 4.4.1.13). Catalysed by cysteine-S-conjugate beta-lyase: metC (ABFG95_14690), metC (ABFG95_15460), metC (ABFG95_27625), metC (ABFG95_28080).
L-Homocysteine <=> L-Methionine. 5-Methyltetrahydrofolate + L-Homocysteine <=> Tetrahydrofolate + L-Methionine (R00946, EC 2.1.1.13). Catalysed by 5-methyltetrahydrofolate--homocysteine methyltransferase: metH (ABFG95_17305).
2-(2'-Methylthio)ethylmalic acid <=> 3-(2'-Methylthio)ethylmalic acid (R08620, EC 4.2.1.170). Catalysed by 3-isopropylmalate/(R)-2-methylmalate dehydratase large subunit: leuC.
2-Phospho-D-glycerate <=> Phosphoenolpyruvate. 2-Phospho-D-glycerate <=> Phosphoenolpyruvate + H2O (R00658, EC 4.2.1.11). Catalysed by enolase 1/2/3: eno (ABFG95_01575), eno (ABFG95_21670).
2-Phospho-D-glycerate <=> 3-Phospho-D-glycerate (R01518, EC 5.4.2.11). Catalysed by 2,3-bisphosphoglycerate-dependent phosphoglycerate mutase: gpmA (ABFG95_13000); 2,3-bisphosphoglycerate-dependent phosphoglycerate mutase: ABFG95_08395.
Ammonia <=> L-Glutamine. L-Glutamine + H2O <=> L-Glutamate + Ammonia (R00256, EC 6.3.5.5). Catalysed by carbamoyl-phosphate synthase large subunit: carB; carbamoyl-phosphate synthase small subunit: carA.
L-Proline <=> (S)-1-Pyrroline-5-carboxylate. L-Proline + NAD+ <=> (S)-1-Pyrroline-5-carboxylate + NADH + H+ (R01248, EC 1.5.1.2). Catalysed by pyrroline-5-carboxylate reductase: proC (ABFG95_12335), proC (ABFG95_29080).
L-Proline <=> (S)-1-Pyrroline-5-carboxylate. L-Proline + NADP+ <=> (S)-1-Pyrroline-5-carboxylate + NADPH + H+ (R01251, EC 1.5.1.2). Catalysed by pyrroline-5-carboxylate reductase: proC.
L-Proline <=> (S)-1-Pyrroline-5-carboxylate. L-Proline + Quinone <=> (S)-1-Pyrroline-5-carboxylate + Hydroquinone (R01253, EC 1.5.5.2). Catalysed by RHH-type transcriptional regulator, proline utilization regulon repressor / proline dehydrogenase / delta 1-pyrroline-5-carboxylate dehydrogenase: putA (ABFG95_03500).
CDP-diacylglycerol <=> Phosphatidylserine. CDP-diacylglycerol + L-Serine <=> CMP + Phosphatidylserine (R01800, EC 2.7.8.8). Catalysed by CDP-diacylglycerol---serine O-phosphatidyltransferase: pssA (ABFG95_20525).
Phosphatidylserine <=> Phosphatidylethanolamine. Phosphatidylserine <=> Phosphatidylethanolamine + CO2 (R02055, EC 4.1.1.65). Catalysed by phosphatidylserine decarboxylase: asd (ABFG95_28925).
Phosphatidate <=> 1-Acyl-sn-glycerol 3-phosphate. Phosphatidate + CoA <=> 1-Acyl-sn-glycerol 3-phosphate + Acyl-CoA (R02241, EC 2.3.1.51). Catalysed by 1-acyl-sn-glycerol-3-phosphate acyltransferase: ABFG95_19300.
Phosphatidylcholine <=> 1,2-Diacyl-sn-glycerol. Phosphatidylcholine + H2O <=> 1,2-Diacyl-sn-glycerol + Choline phosphate (R01312, EC 3.1.4.3). Catalysed by phospholipase C: ABFG95_23595, ABFG95_26155.
Phosphatidylethanolamine <=> 1,2-Diacyl-sn-glycerol. Phosphatidylethanolamine + H2O <=> 1,2-Diacyl-sn-glycerol + Ethanolamine phosphate (R02052, EC 3.1.4.3). Catalysed by phospholipase C: ABFG95_23595, ABFG95_26155.
ADP <=> ATP. ATP + NDP <=> ADP + Nucleoside triphosphate (R00331, EC 2.7.4.6). Catalysed by nucleoside-diphosphate kinase: ndk (ABFG95_24065).
N-Acetyl-L-glutamate 5-semialdehyde <=> N-Acetyl-L-glutamate 5-phosphate. N-Acetyl-L-glutamate 5-semialdehyde + Orthophosphate + NADP+ <=> N-Acetyl-L-glutamate 5-phosphate + NADPH + H+ (R03443, EC 1.2.1.38). Catalysed by N-acetyl-gamma-glutamyl-phosphate reductase: argC (ABFG95_18095), argC (ABFG95_27735).
sn-Glycerol 3-phosphate <=> 1-Acyl-sn-glycerol 3-phosphate. Acyl phosphate + sn-Glycerol 3-phosphate <=> 1-Acyl-sn-glycerol 3-phosphate + Orthophosphate (R12241, EC 2.3.1.275). Catalysed by acyl phosphate:glycerol-3-phosphate acyltransferase: plsY (ABFG95_00490).
D-Ribulose 5-phosphate <=> D-Xylulose 5-phosphate (R01529, EC 5.1.3.1). Catalysed by ribulose-phosphate 3-epimerase: rpe (ABFG95_16645).
2-Polyprenyl-6-methoxy-1,4-benzoquinone <=> 2-Polyprenyl-3-methyl-6-methoxy-1,4-benzoquinone. 2-Polyprenyl-6-methoxy-1,4-benzoquinone + S-Adenosyl-L-methionine <=> 2-Polyprenyl-3-methyl-6-methoxy-1,4-benzoquinone + S-Adenosyl-L-homocysteine (R08774). Catalysed by demethylmenaquinone methyltransferase / 2-methoxy-6-polyprenyl-1,4-benzoquinol methylase: ubiE.
D-Fructose 1,6-bisphosphate <=> Glycerone phosphate + D-Glyceraldehyde 3-phosphate (R01068, EC 4.1.2.13). Catalysed by fructose-bisphosphate aldolase, class II: fba (ABFG95_08760).
D-Glyceraldehyde 3-phosphate <=> Glycerone phosphate (R01015, EC 5.3.1.1). Catalysed by triosephosphate isomerase (TIM): tpiA (ABFG95_20640).
D-Glyceraldehyde 3-phosphate <=> 3-Phospho-D-glyceroyl phosphate. D-Glyceraldehyde 3-phosphate + Orthophosphate + NAD+ <=> 3-Phospho-D-glyceroyl phosphate + NADH + H+ (R01061, EC 1.2.1.12). Catalysed by glyceraldehyde 3-phosphate dehydrogenase (phosphorylating): gap (ABFG95_09010).
D-Glyceraldehyde 3-phosphate + D-Fructose 6-phosphate <=> D-Erythrose 4-phosphate + D-Xylulose 5-phosphate. D-Fructose 6-phosphate + D-Glyceraldehyde 3-phosphate <=> D-Erythrose 4-phosphate + D-Xylulose 5-phosphate (R01067, EC 2.2.1.1). Catalysed by transketolase: ABFG95_04975, tkt (ABFG95_09015).
D-Glyceraldehyde 3-phosphate + Sedoheptulose 7-phosphate <=> D-Xylulose 5-phosphate + D-Ribose 5-phosphate. Sedoheptulose 7-phosphate + D-Glyceraldehyde 3-phosphate <=> D-Ribose 5-phosphate + D-Xylulose 5-phosphate (R01641, EC 2.2.1.1). Catalysed by transketolase: ABFG95_04975, tkt.
D-Ribose 5-phosphate <=> D-Ribulose 5-phosphate (R01056, EC 5.3.1.6). Catalysed by ribose 5-phosphate isomerase A: rpiA (ABFG95_23585).
D-Glyceraldehyde 3-phosphate + Sedoheptulose 7-phosphate <=> D-Erythrose 4-phosphate + D-Fructose 6-phosphate. Sedoheptulose 7-phosphate + D-Glyceraldehyde 3-phosphate <=> D-Erythrose 4-phosphate + D-Fructose 6-phosphate (R08575, EC 2.2.1.2). Catalysed by transaldolase: tal (ABFG95_08420); transaldolase / glucose-6-phosphate isomerase: ABFG95_28205.
L-2-Aminoadipate <=> 2-Oxoadipate. L-2-Aminoadipate + 2-Oxoglutarate <=> 2-Oxoadipate + L-Glutamate (R01939, EC 2.6.1.39). Catalysed by 2-aminoadipate transaminase: ABFG95_14160.
2-Oxoadipate <=> Glutaryl-CoA. 2-Oxoadipate + CoA + NAD+ <=> Glutaryl-CoA + CO2 + NADH + H+ (R01933, EC 1.2.1.-). Catalysed by 2-oxoglutarate dehydrogenase E2 component (dihydrolipoamide succinyltransferase): odhB.
Indole <=> L-Tryptophan. L-Serine + Indole <=> L-Tryptophan + H2O (R00674, EC 4.2.1.20). Catalysed by tryptophan synthase alpha chain: trpA; tryptophan synthase beta chain: trpB.
S-Adenosyl-L-methionine <=> S-Adenosylmethioninamine. S-Adenosyl-L-methionine + H+ <=> S-Adenosylmethioninamine + CO2 (R00178, EC 4.1.1.50). Catalysed by S-adenosylmethionine decarboxylase: speD (ABFG95_07240).
L-Arginine <=> Urea + L-Ornithine. L-Arginine + H2O <=> L-Ornithine + Urea (R00551, EC 3.5.3.1). Catalysed by arginase: rocF (ABFG95_28980).
Urea-1-carboxylate <=> CO2. Urea-1-carboxylate + H2O <=> 2 CO2 + 2 Ammonia (R00005, EC 3.5.1.54). Catalysed by allophanate hydrolase: atzF (ABFG95_09485).
L-Arginine <=> Agmatine. L-Arginine <=> Agmatine + CO2 (R00566, EC 4.1.1.19). Catalysed by arginine decarboxylase: ABFG95_11235.
(S)-Malate <=> Oxaloacetate. (S)-Malate + Quinone <=> Oxaloacetate + Hydroquinone (R00361, EC 1.1.5.4). Catalysed by malate dehydrogenase (quinone): mqo (ABFG95_28380).
(S)-Malate <=> Fumarate. (S)-Malate <=> Fumarate + H2O (R01082, EC 4.2.1.2). Catalysed by fumarate hydratase, class II: fumC (ABFG95_19495).
alpha-D-Glucose 6-phosphate <=> beta-D-Glucose 6-phosphate (R02739, EC 5.3.1.9). Catalysed by glucose-6-phosphate isomerase: pgi (ABFG95_05255), pgi (ABFG95_10675), pgi (ABFG95_11070); transaldolase / glucose-6-phosphate isomerase: ABFG95_28205.
alpha-D-Glucose 6-phosphate <=> beta-D-Fructose 6-phosphate (R02740, EC 5.3.1.9). Catalysed by glucose-6-phosphate isomerase: pgi; transaldolase / glucose-6-phosphate isomerase: ABFG95_28205.
alpha-D-Glucose 6-phosphate <=> D-Fructose 6-phosphate (R13199, EC 5.3.1.9). Catalysed by glucose-6-phosphate isomerase: pgi; transaldolase / glucose-6-phosphate isomerase: ABFG95_28205.
D-Glucono-1,5-lactone <=> D-Gluconic acid. D-Glucono-1,5-lactone + H2O <=> D-Gluconic acid (R01519, EC 3.1.1.17). Catalysed by gluconolactonase: ABFG95_01980, ABFG95_03970.
D-Glucose 6-phosphate <=> D-Fructose 6-phosphate (R00771, EC 5.3.1.9). Catalysed by glucose-6-phosphate isomerase: pgi; transaldolase / glucose-6-phosphate isomerase: ABFG95_28205.
Starch <=> D-Glucose 1-phosphate. Starch + Orthophosphate <=> Amylose + D-Glucose 1-phosphate (R02111, EC 2.4.1.1). Catalysed by 4-alpha-glucanotransferase: malQ (ABFG95_28130).
Starch <=> Maltose + Dextrin. Starch <=> Dextrin + Maltose (R02112, EC 3.2.1.1). Catalysed by maltose alpha-D-glucosyltransferase / alpha-amylase: treS (ABFG95_28150).
Maltodextrin <=> Maltose. Maltodextrin + H2O <=> Maltose (R11262, EC 3.2.1.1). Catalysed by maltose alpha-D-glucosyltransferase / alpha-amylase: treS.
Succinate <=> Succinyl-CoA. ATP + Succinate + CoA <=> ADP + Orthophosphate + Succinyl-CoA (R00405, EC 6.2.1.5). Catalysed by succinyl-CoA synthetase alpha subunit: sucD (ABFG95_22870); succinyl-CoA synthetase beta subunit: sucC (ABFG95_22865).
Succinate <=> Fumarate. Quinone + Succinate <=> Hydroquinone + Fumarate (R02164, EC 1.3.5.1). Catalysed by succinate dehydrogenase flavoprotein subunit: sdhA (ABFG95_21770); succinate dehydrogenase cytochrome b subunit: sdhC (ABFG95_21760); succinate dehydrogenase membrane anchor subunit: sdhD (ABFG95_21765).
Penicillin <=> Penicilloic acid. Penicillin + H2O <=> Penicilloic acid (R06363, EC 3.5.2.6). Catalysed by beta-lactamase class A: blaAXC (ABFG95_20815).
Fe-coproporphyrin III <=> Coproporphyrin III. Fe-coproporphyrin III + 2 H+ <=> Coproporphyrin III + Fe2+ (R11329, EC 4.99.1.9). Catalysed by protoporphyrin/coproporphyrin ferrochelatase: hemH.
Aminofructose 6-phosphate <=> Iminoerythrose 4-phosphate. Aminofructose 6-phosphate + D-Ribose 5-phosphate <=> Iminoerythrose 4-phosphate + Sedoheptulose 7-phosphate (R06590, EC 2.2.1.1). Catalysed by transketolase: ABFG95_04975, tkt.
AMP <=> ADP. ATP + AMP <=> 2 ADP (R00127, EC 2.7.4.3). Catalysed by adenylate kinase: adk (ABFG95_03610).
IMP <=> 1-(5'-Phosphoribosyl)-5-formamido-4-imidazolecarboxamide. IMP + H2O <=> 1-(5'-Phosphoribosyl)-5-formamido-4-imidazolecarboxamide (R01127, EC 3.5.4.10). Catalysed by phosphoribosylaminoimidazolecarboxamide formyltransferase / IMP cyclohydrolase: purH (ABFG95_19900).
IMP <=> Xanthosine 5'-phosphate. IMP + NAD+ + H2O <=> Xanthosine 5'-phosphate + NADH + H+ (R01130, EC 1.1.1.205). Catalysed by IMP dehydrogenase: guaB (ABFG95_02045).
Xanthosine 5'-phosphate <=> Xanthosine. Xanthosine 5'-phosphate + H2O <=> Xanthosine + Orthophosphate (R02719, EC 3.1.3.5). Catalysed by 5'/3'-nucleotidase: surE (ABFG95_00485); 5'-nucleotidase / UDP-sugar diphosphatase: ABFG95_16240.
L-Asparagine <=> L-Aspartate. L-Asparagine + H2O <=> L-Aspartate + Ammonia (R00485, EC 3.5.1.1). Catalysed by L-asparaginase: ABFG95_14705; L-asparaginase / beta-aspartyl-peptidase: ABFG95_21615.
Sulfate <=> Adenylyl sulfate. ATP + Sulfate <=> Diphosphate + Adenylyl sulfate (R00529, EC 2.7.7.4). Catalysed by sulfate adenylyltransferase subunit 2: cysD (ABFG95_22285).
L-Asparagine <=> L-Aspartate. ATP + L-Aspartate + L-Glutamine + H2O <=> AMP + Diphosphate + L-Asparagine + L-Glutamate (R00578, EC 6.3.5.4). Catalysed by asparagine synthase (glutamine-hydrolysing): asnB (ABFG95_11095), asnB (ABFG95_14055).
5-Phosphoribosylamine <=> 5-Phospho-alpha-D-ribose 1-diphosphate. 5-Phosphoribosylamine + Diphosphate + L-Glutamate <=> L-Glutamine + 5-Phospho-alpha-D-ribose 1-diphosphate + H2O (R01072, EC 2.4.2.14). Catalysed by amidophosphoribosyltransferase: purF (ABFG95_26650).
Butanoyl-CoA <=> Crotonoyl-CoA. Butanoyl-CoA + NAD+ <=> Crotonoyl-CoA + NADH + H+ (R01171, EC 1.3.1.44). Catalysed by enoyl-[acyl-carrier protein] reductase / trans-2-enoyl-CoA reductase (NAD+): fabV (ABFG95_00370).
Butanoyl-CoA <=> Crotonoyl-CoA. Butanoyl-CoA + FAD <=> FADH2 + Crotonoyl-CoA (R01175, EC 1.3.8.1). Catalysed by butyryl-CoA dehydrogenase: ABFG95_00670.
Apo-[acyl-carrier protein] <=> Acyl-carrier protein. CoA + Apo-[acyl-carrier protein] <=> Adenosine 3',5'-bisphosphate + Acyl-carrier protein (R01625, EC 2.7.8.7). Catalysed by holo-[acyl-carrier protein] synthase: acpS (ABFG95_07180).
N-Acetylornithine <=> N-Acetyl-L-glutamate 5-semialdehyde. N-Acetylornithine + 2-Oxoglutarate <=> N-Acetyl-L-glutamate 5-semialdehyde + L-Glutamate (R02283, EC 2.6.1.11). Catalysed by acetylornithine/N-succinyldiaminopimelate aminotransferase: ABFG95_15275.
(S)-3-Hydroxybutanoyl-CoA <=> Crotonoyl-CoA. (S)-3-Hydroxybutanoyl-CoA <=> Crotonoyl-CoA + H2O (R03026, EC 4.2.1.150, 4.2.1.17). Catalysed by enoyl-CoA hydratase: ABFG95_16735; short-chain-enoyl-CoA hydratase: ABFG95_08555.
(S)-2-Methylbutanoyl-CoA <=> 2-Methylbut-2-enoyl-CoA. (S)-2-Methylbutanoyl-CoA + Acceptor <=> 2-Methylbut-2-enoyl-CoA + Reduced acceptor (R03172, EC 1.3.8.1). Catalysed by butyryl-CoA dehydrogenase: ABFG95_00670.
5-Phosphoribosylamine <=> 5'-Phosphoribosylglycinamide. ATP + 5-Phosphoribosylamine + Glycine <=> ADP + Orthophosphate + 5'-Phosphoribosylglycinamide (R04144, EC 6.3.4.13). Catalysed by phosphoribosylamine---glycine ligase: purD (ABFG95_23780).
5'-Phosphoribosylglycinamide <=> 5'-Phosphoribosyl-N-formylglycinamide. 10-Formyltetrahydrofolate + 5'-Phosphoribosylglycinamide <=> Tetrahydrofolate + 5'-Phosphoribosyl-N-formylglycinamide (R04325, EC 2.1.2.2). Catalysed by phosphoribosylglycinamide formyltransferase 1: purN (ABFG95_03315).
5'-Phosphoribosyl-N-formylglycinamide <=> 2-(Formamido)-N1-(5'-phosphoribosyl)acetamidine. ATP + 5'-Phosphoribosyl-N-formylglycinamide + L-Glutamine + H2O <=> ADP + Orthophosphate + 2-(Formamido)-N1-(5'-phosphoribosyl)acetamidine + L-Glutamate (R04463, EC 6.3.5.3). Catalysed by phosphoribosylformylglycinamidine synthase: purL (ABFG95_02620).
2-(Formamido)-N1-(5'-phosphoribosyl)acetamidine <=> Aminoimidazole ribotide. ATP + 2-(Formamido)-N1-(5'-phosphoribosyl)acetamidine <=> ADP + Orthophosphate + Aminoimidazole ribotide (R04208, EC 6.3.3.1). Catalysed by phosphoribosylformylglycinamidine cyclo-ligase: purM (ABFG95_19455).
5-Carboxyamino-1-(5-phospho-D-ribosyl)imidazole <=> 1-(5-Phospho-D-ribosyl)-5-amino-4-imidazolecarboxylate (R07405, EC 5.4.99.18). Catalysed by 5-(carboxyamino)imidazole ribonucleotide mutase: purE (ABFG95_08735).
1-(5'-Phosphoribosyl)-5-amino-4-(N-succinocarboxamide)-imidazole <=> 1-(5'-Phosphoribosyl)-5-amino-4-imidazolecarboxamide. 1-(5'-Phosphoribosyl)-5-amino-4-(N-succinocarboxamide)-imidazole <=> Fumarate + 1-(5'-Phosphoribosyl)-5-amino-4-imidazolecarboxamide (R04559, EC 4.3.2.2). Catalysed by adenylosuccinate lyase: purB (ABFG95_23100).
1-(5'-Phosphoribosyl)-5-amino-4-imidazolecarboxamide <=> 1-(5'-Phosphoribosyl)-5-formamido-4-imidazolecarboxamide. 10-Formyltetrahydrofolate + 1-(5'-Phosphoribosyl)-5-amino-4-imidazolecarboxamide <=> Tetrahydrofolate + 1-(5'-Phosphoribosyl)-5-formamido-4-imidazolecarboxamide (R04560, EC 2.1.2.3). Catalysed by phosphoribosylaminoimidazolecarboxamide formyltransferase / IMP cyclohydrolase: purH.
(2S,3S)-3-Hydroxy-2-methylbutanoyl-CoA <=> 2-Methylbut-2-enoyl-CoA. (2S,3S)-3-Hydroxy-2-methylbutanoyl-CoA <=> 2-Methylbut-2-enoyl-CoA + H2O (R04204, EC 4.2.1.17). Catalysed by enoyl-CoA hydratase: ABFG95_16735.
2-Octaprenyl-6-methoxy-1,4-benzoquinone <=> 2-Octaprenyl-3-methyl-6-methoxy-1,4-benzoquinone. 2-Octaprenyl-6-methoxy-1,4-benzoquinone + S-Adenosyl-L-methionine <=> 2-Octaprenyl-3-methyl-6-methoxy-1,4-benzoquinone + S-Adenosyl-L-homocysteine (R04990). Catalysed by demethylmenaquinone methyltransferase / 2-methoxy-6-polyprenyl-1,4-benzoquinol methylase: ubiE.
2-Octaprenyl-3-methyl-5-hydroxy-6-methoxy-1,4-benzoquinone <=> Ubiquinone-8. 2-Octaprenyl-3-methyl-5-hydroxy-6-methoxy-1,4-benzoquinone + S-Adenosyl-L-methionine <=> Ubiquinone-8 + S-Adenosyl-L-homocysteine (R05614, EC 2.1.1.64). Catalysed by 2-polyprenyl-6-hydroxyphenyl methylase / 3-demethylubiquinone-9 3-methyltransferase: ubiG.
UDP-glucose <=> D-Glucose 1-phosphate. UTP + D-Glucose 1-phosphate <=> Diphosphate + UDP-glucose (R00289, EC 2.7.7.9). Catalysed by UTP--glucose-1-phosphate uridylyltransferase: galU (ABFG95_19955), galU (ABFG95_28235).
(S)-3-Methyl-2-oxopentanoic acid + Enzyme N6-(lipoyl)lysine <=> [Dihydrolipoyllysine-residue (2-methylpropanoyl)transferase] S-(2-methylbutanoyl)dihydrolipoyllysine + CO2 (R04225, EC 1.2.4.4). Catalysed by 2-oxoisovalerate dehydrogenase E1 component: ABFG95_12495.
Prephytoene diphosphate <=> all-trans-Phytoene + Diphosphate (R07270, EC 2.5.1.32). Catalysed by 15-cis-phytoene synthase: hpnD.
Pre-alcaligin + ATP <=> Alcaligin + Diphosphate + AMP (R13592, EC 6.3.2.-). Catalysed by alcaligin synthetase: ABFG95_27845.

Other genes on the map
plsX (ABFG95_21375): phosphate acyltransferase [K03621; EC 2.3.1.274]

Modules complete in this genome
Valine/isoleucine biosynthesis, pyruvate => valine / 2-oxobutanoate => isoleucine (M00019)
Cysteine biosynthesis, serine => cysteine (M00021)
Shikimate pathway, phosphoenolpyruvate + erythrose-4P => chorismate (M00022)
Tryptophan biosynthesis, chorismate => tryptophan (M00023)
Phenylalanine biosynthesis, chorismate => phenylpyruvate => phenylalanine (M00024)
Histidine biosynthesis, PRPP => histidine (M00026)
Glyoxylate cycle (M00012)
Ubiquinone biosynthesis, prokaryotes, chorismate (+ polyprenyl-PP) => ubiquinol (M00117)
Pantothenate biosynthesis, valine/L-aspartate => pantothenate (M00119)
Heme biosynthesis, plants and bacteria, glutamate => heme (M00121)
Leucine biosynthesis, 2-oxoisovalerate => 2-oxoisocaproate (M00432)
dTDP-L-Rha biosynthesis, Glc-1P => dTDP-L-Rha (M00793)
